Nucleotide metabolism - Candidatus Vesicomyidisocius calyptogenae
KEGG pathway vok01232
Organism: Candidatus Vesicomyidisocius calyptogenae (Prokaryotes > Bacteria > other Gammaproteobacteria > Vesicomyidisocius)
Projected from a reference pathway through KEGG orthologs, so not all of it need apply to this organism.
Class: Pathway map

## Deoxyribonucleotide biosynthesis, ADP/GDP/CDP/UDP => dATP/dGTP/dCTP/dUTP (module M00053, complete in this genome)
Step 1: ADP => dADP. dADP + Thioredoxin disulfide + H2O <=> Thioredoxin + ADP (R02017, EC 1.17.4.1). Catalysed by ribonucleoside-diphosphate reductase alpha chain: nrdA (COSY_0479); ribonucleoside-diphosphate reductase beta chain: nrdB (COSY_0480).
Step 2: dADP <=> dATP. ATP + dADP <=> ADP + dATP (R01137, EC 2.7.4.6). Catalysed by nucleoside-diphosphate kinase: ndk (COSY_0355).
Step 3: New starting compound: GDP => dGDP. dGDP + Thioredoxin disulfide + H2O <=> GDP + Thioredoxin (R02019, EC 1.17.4.1). Catalysed by ribonucleoside-diphosphate reductase alpha chain: nrdA; ribonucleoside-diphosphate reductase beta chain: nrdB.
Step 4: dGDP <=> dGTP. ATP + dGDP <=> ADP + dGTP (R01857, EC 2.7.4.6). Catalysed by nucleoside-diphosphate kinase: ndk.
Step 5: New starting compound: CDP => dCDP. dCDP + Thioredoxin disulfide + H2O <=> Thioredoxin + CDP (R02024, EC 1.17.4.1). Catalysed by ribonucleoside-diphosphate reductase alpha chain: nrdA; ribonucleoside-diphosphate reductase beta chain: nrdB.
Step 6: dCDP <=> dCTP. ATP + dCDP <=> ADP + dCTP (R02326, EC 2.7.4.6). Catalysed by nucleoside-diphosphate kinase: ndk.
Step 7: New starting compound: UDP <=> dUDP. dUDP + Thioredoxin disulfide + H2O <=> Thioredoxin + UDP (R02018, EC 1.17.4.1). Catalysed by ribonucleoside-diphosphate reductase alpha chain: nrdA; ribonucleoside-diphosphate reductase beta chain: nrdB.
Step 8: dUDP <=> dUTP. ATP + dUDP <=> ADP + dUTP (R02331, EC 2.7.4.6). Catalysed by nucleoside-diphosphate kinase: ndk.

## Guanine ribonucleotide biosynthesis, IMP => GDP,GTP (module M00050, complete in this genome)
Step 1: IMP => Xanthosine 5'-phosphate. IMP + NAD+ + H2O <=> Xanthosine 5'-phosphate + NADH + H+ (R01130, EC 1.1.1.205). Catalysed by IMP dehydrogenase: guaB (COSY_0427).
Step 2: Xanthosine 5'-phosphate => GMP. ATP + Xanthosine 5'-phosphate + Ammonia <=> AMP + Diphosphate + GMP (R01230, EC 6.3.5.2). Catalysed by GMP synthase (glutamine-hydrolysing): guaA (COSY_0820). Alternatively: ATP + Xanthosine 5'-phosphate + L-Glutamine + H2O <=> AMP + Diphosphate + GMP + L-Glutamate (R01231, EC 6.3.5.2). Catalysed by GMP synthase (glutamine-hydrolysing): guaA.
Step 3: GMP <=> GDP. ATP + GMP <=> ADP + GDP (R00332, EC 2.7.4.8). Catalysed by guanylate kinase: gmk (COSY_0513).
Step 4: GDP <=> GTP. ATP + GDP <=> ADP + GTP (R00330, EC 2.7.4.6). Catalysed by nucleoside-diphosphate kinase: ndk.

## Pyrimidine ribonucleotide biosynthesis, UMP => UDP/UTP,CDP/CTP (module M00052, complete in this genome)
Step 1: UMP <=> UDP. ATP + UMP <=> ADP + UDP (R00158, EC 2.7.4.22). Catalysed by uridylate kinase: pyrH (COSY_0247).
Step 2: UDP <=> UTP. ATP + UDP <=> ADP + UTP (R00156, EC 2.7.4.6). Catalysed by nucleoside-diphosphate kinase: ndk.
Step 3: UTP => CTP. ATP + UTP + Ammonia <=> ADP + Orthophosphate + CTP (R00571, EC 6.3.4.2). Catalysed by CTP synthase: pyrG (COSY_0621). Alternatively: ATP + UTP + L-Glutamine + H2O <=> ADP + Orthophosphate + CTP + L-Glutamate (R00573, EC 6.3.4.2). Catalysed by CTP synthase: pyrG.
Step 4: CTP <=> CDP. ATP + CDP <=> ADP + CTP (R00570, EC 2.7.4.6). Catalysed by nucleoside-diphosphate kinase: ndk.

## Adenine ribonucleotide biosynthesis, IMP => ADP,ATP (module M00049, complete in this genome)
Step 1: IMP => N6-(1,2-Dicarboxyethyl)-AMP. GTP + IMP + L-Aspartate <=> GDP + Orthophosphate + N6-(1,2-Dicarboxyethyl)-AMP (R01135, EC 6.3.4.4). Catalysed by adenylosuccinate synthase: purA (COSY_0487).
Step 2: N6-(1,2-Dicarboxyethyl)-AMP => AMP. N6-(1,2-Dicarboxyethyl)-AMP <=> Fumarate + AMP (R01083, EC 4.3.2.2). Catalysed by adenylosuccinate lyase: purB (COSY_0886).
Step 3: AMP <=> ADP. ATP + AMP <=> 2 ADP (R00127, EC 2.7.4.3). Catalysed by adenylate kinase: adk (COSY_0097).
Step 4: ADP <=> ATP. ATP + NDP <=> ADP + Nucleoside triphosphate (R00331, EC 2.7.4.6). Catalysed by nucleoside-diphosphate kinase: ndk.

## Pyrimidine deoxyribonucleotide biosynthesis, UDP => dTTP (module M00938, partly present)
Step 1: UDP <=> dUDP. Reaction R02018 (nrdA, nrdB), as in step 7 of module M00053.
Step 2: dUDP <=> dUTP. Reaction R02331 (ndk), as in step 8 of module M00053.
Step 3: dUTP => dUMP. Reaction R02100. No gene is listed for this step.
Step 4: dUMP => dTMP. dUMP + 5,10-Methylenetetrahydrofolate <=> Dihydrofolate + dTMP (R02101, EC 2.1.1.45). Catalysed by thymidylate synthase: thyA (COSY_0568).
Step 5: dTMP => dTDP. ATP + dTMP <=> ADP + dTDP (R02094, EC 2.7.4.9). Catalysed by dTMP kinase: tmk (COSY_0214).
Step 6: dTDP <=> dTTP. ATP + dTDP <=> ADP + dTTP (R02093, EC 2.7.4.6). Catalysed by nucleoside-diphosphate kinase: ndk.

## Further reactions
  IMP => Inosine. IMP + H2O <=> Inosine + Orthophosphate (R01126, EC 3.1.3.5). Catalysed by 5'-nucleotidase: COSY_0615; 5'/3'-nucleotidase: surE (COSY_0817).
  AMP => Adenosine. AMP + H2O <=> Adenosine + Orthophosphate (R00183, EC 3.1.3.5). Catalysed by 5'-nucleotidase: COSY_0615; 5'/3'-nucleotidase: surE.
  GMP => Guanosine. GMP + H2O <=> Guanosine + Orthophosphate (R01227, EC 3.1.3.5). Catalysed by 5'-nucleotidase: COSY_0615; 5'/3'-nucleotidase: surE.
  dGMP => Deoxyguanosine. dGMP + H2O <=> Deoxyguanosine + Orthophosphate (R01968, EC 3.1.3.5). Catalysed by 5'-nucleotidase: COSY_0615; 5'/3'-nucleotidase: surE.
  dGMP <=> dGDP. ATP + dGMP <=> ADP + dGDP (R02090, EC 2.7.4.8). Catalysed by guanylate kinase: gmk.
  UMP => Uridine. UMP + H2O <=> Uridine + Orthophosphate (R00963, EC 3.1.3.5). Catalysed by 5'-nucleotidase: COSY_0615; 5'/3'-nucleotidase: surE.
  CMP => Cytidine. CMP + H2O <=> Cytidine + Orthophosphate (R00511, EC 3.1.3.5). Catalysed by 5'-nucleotidase: COSY_0615; 5'/3'-nucleotidase: surE.
  CMP <=> CDP. ATP + CMP <=> ADP + CDP (R00512, EC 2.7.4.25). Catalysed by CMP/dCMP kinase: cmk (COSY_0548).
  dCMP => dUMP. dCMP + H2O <=> dUMP + Ammonia (R01663, EC 3.5.4.12). Catalysed by dCMP deaminase: COSY_0290.
  dUMP => dUDP. ATP + dUMP <=> ADP + dUDP (R02098, EC 2.7.4.9). Catalysed by dTMP kinase: tmk.
  dUMP => Deoxyuridine. dUMP + H2O <=> Deoxyuridine + Orthophosphate (R02102, EC 3.1.3.5). Catalysed by 5'-nucleotidase: COSY_0615; 5'/3'-nucleotidase: surE.
  dCMP => Deoxycytidine. dCMP + H2O <=> Deoxycytidine + Orthophosphate (R01664, EC 3.1.3.5). Catalysed by 5'-nucleotidase: COSY_0615; 5'/3'-nucleotidase: surE.
  dCMP <=> dCDP. ATP + dCMP <=> ADP + dCDP (R01665, EC 2.7.4.25). Catalysed by CMP/dCMP kinase: cmk.
  dTMP => Thymidine. dTMP + H2O <=> Thymidine + Orthophosphate (R01569, EC 3.1.3.5). Catalysed by 5'-nucleotidase: COSY_0615; 5'/3'-nucleotidase: surE.
  Adenosine <=> AMP. ATP + Adenosine <=> ADP + AMP (R00185, EC 2.7.1.20). Catalysed by adenosine kinase: COSY_0923.
  Xanthosine 5'-phosphate => Xanthosine. Xanthosine 5'-phosphate + H2O <=> Xanthosine + Orthophosphate (R02719, EC 3.1.3.5). Catalysed by 5'-nucleotidase: COSY_0615; 5'/3'-nucleotidase: surE.
  XTP => Xanthosine 5'-phosphate. XTP + H2O <=> Xanthosine 5'-phosphate + Diphosphate (R02720, EC 3.6.1.66). Catalysed by XTP/dITP diphosphohydrolase: COSY_0221.
  dIDP <=> dITP. ATP + dIDP <=> ADP + dITP (R03530, EC 2.7.4.6). Catalysed by nucleoside-diphosphate kinase: ndk.
  dITP => 2'-Deoxyinosine 5'-phosphate. dITP + H2O <=> 2'-Deoxyinosine 5'-phosphate + Diphosphate (R03531, EC 3.6.1.66). Catalysed by XTP/dITP diphosphohydrolase: COSY_0221.
  2'-Deoxyinosine 5'-phosphate => Deoxyinosine. 2'-Deoxyinosine 5'-phosphate + H2O <=> Deoxyinosine + Orthophosphate (R12958, EC 3.1.3.5). Catalysed by 5'-nucleotidase: COSY_0615; 5'/3'-nucleotidase: surE.
  IDP <=> ITP. ATP + IDP <=> ADP + ITP (R00722, EC 2.7.4.6). Catalysed by nucleoside-diphosphate kinase: ndk.
  dAMP <=> dADP. ATP + dAMP <=> ADP + dADP (R01547, EC 2.7.4.3). Catalysed by adenylate kinase: adk.
  dAMP => Deoxyadenosine. dAMP + H2O <=> Deoxyadenosine + Orthophosphate (R02088, EC 3.1.3.5). Catalysed by 5'-nucleotidase: COSY_0615; 5'/3'-nucleotidase: surE.

## Modules complete in this genome
  Adenine ribonucleotide biosynthesis, IMP => ADP,ATP (M00049)
  Guanine ribonucleotide biosynthesis, IMP => GDP,GTP (M00050)
  Pyrimidine ribonucleotide biosynthesis, UMP => UDP/UTP,CDP/CTP (M00052)
  Deoxyribonucleotide biosynthesis, ADP/GDP/CDP/UDP => dATP/dGTP/dCTP/dUTP (M00053)
